One subsystem of AGORA2 Clostridium botulinum A str Hall, a genome-scale metabolic model of Clostridium botulinum A str Hall, version 2.01: 22 reactions and 35 genes.

1. 3-deoxy-D-arabino-heptulosonate 7-phosphate synthetase, EC 4.1.2.15
   D-Erythrose 4-phosphate + H2O + Phosphoenolpyruvate → 2-Dehydro-3-deoxy-D-arabino-heptonate 7-phosphate + phosphate  (cytosol)
   Genes: g.1489.peg.934

2. 3-dehydroquinate synthase, EC 4.2.3.4
   2-Dehydro-3-deoxy-D-arabino-heptonate 7-phosphate → 3-Dehydroquinate + phosphate  (cytosol)
   Genes: g.1489.peg.1404 or g.1489.peg.340

3. 3-dehydroquinate dehydratase, irreversible, EC 4.2.1.10
   3-Dehydroquinate → 3-Dehydroshikimate + H2O  (cytosol)
   Genes: g.1489.peg.391

4. shikimate dehydrogenase, EC 1.1.1.25
   3-Dehydroshikimate + H+ + NADPH ⇌ NADP+ + Shikimate  (cytosol)
   Genes: g.1489.peg.1458

5. shikimate kinase, EC 2.7.1.71
   ATP + Shikimate → ADP + H+ + Shikimate 5-phosphate  (cytosol)
   Genes: 441771.6.1776_1.peg

6. 3-phosphoshikimate 1-carboxyvinyltransferase, EC 2.5.1.19
   Phosphoenolpyruvate + Shikimate 5-phosphate ⇌ 5-O-(1-Carboxyvinyl)-3-phosphoshikimate + phosphate  (cytosol)
   Genes: 441771.4.peg.1383

7. chorismate synthase, EC 4.2.3.5
   5-O-(1-Carboxyvinyl)-3-phosphoshikimate → chorismate + phosphate  (cytosol)
   Genes: 441771.6.2832_9.peg

8. chorismate mutase, EC 5.4.99.5
   chorismate → Prephenate  (cytosol)
   Genes: 441771.6.1685_11.peg

9. L-arogenate:2-oxoglutarate aminotransferase, EC 2.6.1.57
   L-Arogenate + Oxaloacetate ⇌ L-aspartate + Prephenate  (cytosol)
   Genes: 441771.6.1055_21.peg or 441771.6.1530_20.peg or 441771.6.1894_21.peg or 441771.6.1912_21.peg or 441771.6.2057_21.peg or 441771.6.2175_21.peg or 441771.6.237_21.peg or 441771.6.2897_21.peg or 441771.6.995_21_16.peg or 441771.6.995_21_16.peg

10. 2-hydroxy-6-ketonona-2,4-dienedioic acid hydrolase, EC 3.7.1.-
   H2O + 2-Hydroxy-6-oxonona-2,4-diene-1,9-dioate → H+ + 2-Oxopent-4-enoate + Succinate  (cytosol)
   Genes: g.1489.peg.3313

11. 2-hydroxy-6-ketononotrienedioate hydrolase, EC 3.7.1.14
   H2O + 2-hydroxy-6-ketononatrienedioate → Fumarate + H+ + 2-Oxopent-4-enoate  (cytosol)
   Genes: g.1489.peg.3313

12. Phenylalanine Transaminase, EC 2.6.1.1, 2.6.1.42, 2.6.1.5, 2.6.1.57, 2.6.1.58, 2.6.1.9
   2-Oxoglutarate + L-phenylalanine ⇌ L-glutamate + keto-phenylpyruvate  (cytosol)
   Genes: 441771.6.1055_21.peg or 441771.6.1530_20.peg or 441771.6.1894_21.peg or 441771.6.1912_21.peg or 441771.6.2057_21.peg or 441771.6.2175_21.peg or 441771.6.237_21.peg or 441771.6.2897_21.peg or 441771.6.995_21_16.peg or 441771.6.995_21_16.peg

13. indolepyruvate ferredoxin oxidoreductase (phenylpyvurate), EC 1.2.7.8
   CoA + Oxidized ferredoxin + H+ + keto-phenylpyruvate ⇌ CO2 + Reduced ferredoxin + phenylacetyl-CoA(4-)  (cytosol)
   Genes: 441771.6.3242.peg or 441771.6.3243.peg or 441771.6.3244.peg or 441771.6.3245.peg

14. Trans-Cinnamyl-CoA oxidoreductase, electron bifurcating
   Trans-Cinnamyl-CoA + Oxidized ferredoxin + 2 H+ + 2 NADH ⇌ Reduced ferredoxin + 2 NAD+ + Phenylpropanoyl-CoA  (cytosol)
   Genes: 441771.6.3107.peg or 441771.6.3108.peg or 441771.6.3109.peg

15. Phenylpropanoyl-CoA:Phenyllactate CoA-transferase
   Phenyllactate + Phenylpropanoyl-CoA ⇌ Phenyllactyl-CoA + Phenylpropanoate  (cytosol)
   Genes: 441771.6.3113.peg

16. Phenyllactyl-CoA dehydratase
   Phenyllactyl-CoA ⇌ Trans-Cinnamyl-CoA + H2O  (cytosol)
   Genes: 441771.6.3110.peg or 441771.6.3111.peg

17. Phenyllactyl-CoA synthetase
   ATP + CoA + Phenyllactate ⇌ ADP + phosphate + Phenyllactyl-CoA  (cytosol)
   Genes: 441771.6.3114.peg

18. phenylacetate-CoA ligase, EC 6.2.1.30
   ATP + CoA + phenylacetate ⇌ AMP + phenylacetyl-CoA(4-) + Diphosphate  (cytosol)

19. Phopphate phehylacetyl transferase
   phenylacetyl-CoA(4-) + phosphate ⇌ CoA + Phehylacetyl phosphate  (cytosol)
   Genes: 441771.6.3248.peg

20. Phenylacetate kinase, reversible
   ADP + Phehylacetyl phosphate ⇌ ATP + phenylacetate  (cytosol)
   Genes: 441771.6.3247.peg or 441771.6.3249.peg

21. Phenyllactate oxidoreductase, EC 1.1.1.222, 1.1.1.237
   NAD+ + Phenyllactate ⇌ H+ + NADH + keto-phenylpyruvate  (cytosol)
   Genes: 441771.6.3105.peg

22. L-Phenylalanine Carboxy-Lyase, EC 4.1.1.28, 4.1.1.53
   H+ + L-phenylalanine → CO2 + 2-phenylethanamine  (cytosol)
   Genes: g.1489.peg.1395

Genes: 441771.6.1685_11.peg, 441771.6.2832_9.peg, 441771.6.3107.peg, 441771.6.3108.peg, 441771.6.3109.peg, g.1489.peg.934, g.1489.peg.1404, g.1489.peg.340, g.1489.peg.391, g.1489.peg.3313, 441771.6.3242.peg, 441771.6.3243.peg, 441771.6.3244.peg, 441771.6.3245.peg, 441771.6.1055_21.peg, 441771.6.1530_20.peg, 441771.6.1894_21.peg, 441771.6.1912_21.peg, 441771.6.2057_21.peg, 441771.6.2175_21.peg, 441771.6.237_21.peg, 441771.6.2897_21.peg, 441771.6.995_21_16.peg, 441771.6.3247.peg, 441771.6.3249.peg, g.1489.peg.1395, 441771.6.3110.peg, 441771.6.3111.peg, 441771.6.3114.peg, 441771.6.3105.peg, 441771.6.3248.peg, 441771.6.3113.peg, 441771.4.peg.1383, g.1489.peg.1458, 441771.6.1776_1.peg

Subsystem: Phenylalanine metabolism